Fructose and mannose metabolism in an organism or community that the file does not name
Subsystem of Model Exported from COBRA Toolbox (emilpaulitz/PCM), a genome-scale metabolic model of an organism or community that the file does not name. It holds 13 reactions and 5 genes.

reaction | equation | compartment | EC | gene rule | PMID
R00756_EXP_1: ATP:D-fructose-6-phosphate 1-phosphotransferase | Adenosine 5-triphosphate + H+, proton + D-Fructose 6-phosphate + 0.226403 prot_G00533 → Adenosine 5-diphosphate + Fructose 1,6-bisphosphate | chloroplast | 2.7.1.11 | ATws_4_2G22130 | -
R00756_EXP_2: ATP:D-fructose-6-phosphate 1-phosphotransferase | Adenosine 5-triphosphate + H+, proton + D-Fructose 6-phosphate + 0.226838 prot_G01275 → Adenosine 5-diphosphate + Fructose 1,6-bisphosphate | chloroplast | 2.7.1.11 | ATws_4_5G60030 | -
R00760: ATP:D-fructose 6-phosphotransferase | Adenosine 5-triphosphate + H+, proton + D-Fructose + 0.00129479 prot_Q9C524 → Adenosine 5-diphosphate + D-Fructose 6-phosphate | chloroplast | 2.7.1.1, 2.7.1.4 | At1g66430 | -
R00772_REV: D-mannose-6-phosphate aldose-ketose-isomerase (reversible) | D-Fructose 6-phosphate + 0.447296 prot_standard → 2 H+, proton + D-Mannose 6-phosphate | chloroplast | 5.3.1.8 | - | -
R00772: D-mannose-6-phosphate aldose-ketose-isomerase | 2 H+, proton + D-Mannose 6-phosphate + 0.447296 prot_standard → D-Fructose 6-phosphate | chloroplast | 5.3.1.8 | - | -
R00883: GDP:D-mannose-1-phosphate guanylyltransferase | H+, proton + D-Mannose 1-phosphate + Guanosine diphosphate + 0.447296 prot_standard → Orthophosphate + GDP-mannose | chloroplast | 2.7.7.22 | - | -
R00888: GDP-alpha-D-mannose 4,6-hydro-lyase (GDP-4-dehydro-alpha-D-rhamnose-forming); | GDP-mannose + 1.28653 prot_Q9SNY3 → H2O, water + GDP-4-dehydro-6-deoxy-D-mannose | chloroplast | 4.2.1.47 | At5g66280 | -
R05692: GDP-L-fucose:NADP+ 4-oxidoreductase (3,5-epimerizing) | NADPH + H+, proton + GDP-4-dehydro-6-deoxy-D-mannose + 0.447296 prot_standard → NADP+ + GDP-L-fucose | chloroplast | 1.1.1.271 | - | -
R00885: GTP:alpha-D-mannose-1-phosphate guanylyltransferase | H+, proton + D-Mannose 1-phosphate + Guanosine triphosphate + 0.447296 prot_standard → Diphosphate, Pyrophosphate + GDP-mannose | chloroplast | 2.7.7.13 | - | -
R01818: D-mannose 6-phosphate 1,6-phosphomutase | 2 H+, proton + D-Mannose 6-phosphate + 0.447296 prot_standard → D-Mannose 1-phosphate | chloroplast | 5.4.2.8 | - | -
R01818_REV: D-mannose 6-phosphate 1,6-phosphomutase (reversible) | D-Mannose 1-phosphate + 0.447296 prot_standard → 2 H+, proton + D-Mannose 6-phosphate | chloroplast | 5.4.2.8 | - | -
R01015: D-glyceraldehyde-3-phosphate aldose-ketose-isomerase | Glyceraldehyde 3-phosphate + 0.00227774 prot_G00537 → glycerone phosphate | chloroplast | 5.3.1.1 | ATws_4_2G20980 | -
R01015_REV: D-glyceraldehyde-3-phosphate aldose-ketose-isomerase (reversible) | glycerone phosphate + 0.00711163 prot_G00537 → Glyceraldehyde 3-phosphate | chloroplast | 5.3.1.1 | ATws_4_2G20980 | -